784613.4 (emmamglass/ProbioticsAndWomensHealth): Toluene degradation
Organism: Lactobacillus delbrueckii subsp. bulgaricus PB2003/044-T3-4
4 reactions and 3 genes.
The model file names no subsystems; reactions are grouped by the subsystem or pathway that their identifiers have in BiGG, VMH, KEGG or MetaCyc, so a group may be only a fragment of its pathway.
The model names genes by KEGG entries, such as put:PT7_0456. These are probably homologs, not this organism's own genes.

1. Dienelactone Hydrolase (rxn16084_c), EC 3.1.1.45
   2-Chloro-5-methyl-cis-dienelactone + H2O <-> 2-Chloro-5-methylmaleylacetate + H+  (cytosol)
   Genes: put:PT7_0456 or lgl:AO203_08880

2. Dienelactone Hydrolase (rxn16082_c), EC 3.1.1.45
   3-Chloro-2-methylmaleylacetate + H+ -> 3-Chloro-2-methyldienelactone + H2O  (cytosol)
   Genes: put:PT7_0456 or lgl:AO203_08880

3. 4-Methylmuconolactone lyase (decyclizing) (rxn03612_c), EC 5.5.1.1, 5.5.1.7
   4-Methylmuconolactone -> H+ + 3-Methyl-cis,cis-muconate  (cytosol)
   Genes: pdx:Psed_0821

4. muconate cycloisomerase (rxn16091_c), EC 5.5.1.1
   3-Methyl-cis,cis-muconate + H+ <-> 3-Methylmuconolactone  (cytosol)
   Genes: pdx:Psed_0821

Genes: put:PT7_0456, lgl:AO203_08880, pdx:Psed_0821